One subsystem of Path2Models BMID000000140684, a genome-scale metabolic model of Acinetobacter baumannii (strain AB307-0294): 22 reactions and 32 genes.
The model assigns no subsystems; reactions are grouped by the KEGG pathway of their KEGG reaction, so a group may be only a fragment of its pathway. Arrows are two-way because the pipeline did not curate directions.

- H(+) + diphosphate(3-) + UDP-D-glucose(2-) ⇌ H(+) + UTP (3-) + alpha-D-glucose 1-phosphate(2-) in the intracellular. UTP:alpha-D-glucose-1-phosphate uridylyltransferase (EC 2.7.7.9), encoded by ABBFA_003449 or MetaCyc_GKC3_3458_MONOMER. KEGG R00289.
- alpha-D-glucose 6-phosphate(2-) ⇌ alpha-D-glucose 1-phosphate(2-) in the intracellular. alpha-D-Glucose 1-phosphate 1,6-phosphomutase (EC 5.4.2.10, 5.4.2.2, 5.4.2.5, 5.4.2.6, 5.4.2.8), encoded by ABBFA_002727. KEGG R00959.
- alpha-D-galactose 1-phosphate(2-) + UDP-D-glucose(2-) ⇌ alpha-D-glucose 1-phosphate(2-) + UDP-alpha-D-galactose in the intracellular. UDP-glucose:alpha-D-galactose-1-phosphate uridylyltransferase (EC 2.7.7.12), no gene assigned. KEGG R00955.
- UDP-D-glucose(2-) ⇌ UDP-alpha-D-galactose in the intracellular. UDP-glucose 4-epimerase (EC 5.1.3.2), encoded by ABBFA_001457 or MetaCyc_GKC3_1462_MONOMER or MetaCyc_GKC3_1674_MONOMER or MetaCyc_GKC3_3409_MONOMER. KEGG R00291.
- H(+) + diphosphate(3-) + UDP-N-acetyl-alpha-D-glucosamine(2-) ⇌ H(+) + UTP (3-) + N-acetyl-alpha-D-glucosamine 1-phosphate(2-) in the intracellular. UTP:N-acetyl-alpha-D-glucosamine-1-phosphate uridylyltransferase (EC 2.7.7.23), encoded by ABBFA_000089 or MetaCyc_GKC3_91_MONOMER. KEGG R00416.
- H(+) + CoA + N-acetyl-alpha-D-glucosamine 1-phosphate(2-) ⇌ acetyl-CoA(4-) + alpha-D-glucosamine 1-phosphate(1-) in the intracellular. Acetyl-CoA:D-glucosamine-1-phosphate N-acetyltransferase (EC 2.3.1.157), encoded by ABBFA_000089. KEGG R05332.
- alpha-D-glucosamine 1-phosphate(1-) ⇌ 2-ammonio-2-deoxy-D-glucopyranose 6-phosphate(1-) in the intracellular. D-Glucosamine 1-phosphate 1,6-phosphomutase (EC 5.4.2.10, 5.4.2.2), encoded by ABBFA_000162 or MetaCyc_GKC3_164_MONOMER. KEGG R02060.
- L-glutamine zwitterion + beta-D-fructofuranose 6-phosphate(2-) ⇌ 2-ammonio-2-deoxy-D-glucopyranose 6-phosphate(1-) + L-glutamate in the intracellular. L-glutamine:D-fructose-6-phosphate isomerase (deaminating) (EC 2.6.1.16), encoded by ABBFA_000088 or ABBFA_001946 or MetaCyc_GKC3_90_MONOMER. KEGG R00768.
- H2O + 2-ammonio-2-deoxy-D-glucopyranose 6-phosphate(1-) ⇌ NH4(+) + beta-D-fructofuranose 6-phosphate(2-) in the intracellular. D-glucosamine-6-phosphate aminohydrolase (ketol isomerizing) (EC 3.5.99.6), encoded by ABBFA_001946 or ABBFA_000088. KEGG R00765.
- beta-D-fructofuranose 6-phosphate(2-) ⇌ alpha-D-glucose 6-phosphate(2-) in the intracellular. alpha-D-Glucose 6-phosphate ketol-isomerase (EC 5.3.1.9), encoded by ABBFA_003447 or MetaCyc_GKC3_3456_MONOMER. KEGG R02740.
- H(+) + ADP + beta-D-fructofuranose 6-phosphate(2-) ⇌ beta-D-fructofuranose + ATP in the intracellular. ATP:D-fructose 6-phosphotransferase (EC 2.7.1.1, 2.7.1.4), encoded by MetaCyc_GKC3_1535_MONOMER. KEGG R00760, R00867.
- alpha-D-mannose 1-phosphate(2-) ⇌ D-mannopyranose 6-phosphate(2-) in the intracellular. D-mannose 6-phosphate 1,6-phosphomutase (EC 5.4.2.8), encoded by ABBFA_002727 or ABBFA_003446 or MetaCyc_GKC3_2732_MONOMER or MetaCyc_GKC3_3455_MONOMER. KEGG R01818.
- H2O + UDP-N-acetyl-alpha-D-glucosamine(2-) ⇌ H(+) + UDP + N-acetyl-alpha-D-mannosamine in the intracellular. UDP-N-acetyl-D-glucosamine 2-epimerase (EC 3.2.1.-, 3.2.1.183, 5.1.3.14), encoded by ABBFA_000956. KEGG R00414.
- UDP-N-acetyl-alpha-D-glucosamine(2-) ⇌ UDP-N-acetyl-alpha-D-mannosamine in the intracellular. UDP-N-acetyl-D-glucosamine 2-epimerase (EC 5.1.3.14), encoded by ABBFA_000956 or MetaCyc_GKC3_962_MONOMER. KEGG R00420.
- UDP-N-acetyl-alpha-D-glucosamine(2-) ⇌ UDP-N-acetyl-alpha-D-galactosamine in the intracellular. UDP-N-acetyl-D-glucosamine 4-epimerase (EC 5.1.3.2, 5.1.3.7), encoded by ABBFA_003457. KEGG R00418.
- H2O + 2 NAD(+) + UDP-N-acetyl-alpha-D-galactosamine ⇌ 2 H(+) + H(+) + 2 NADH(2-) + UDP-N-2-acetamido-2-deoxy-alpha-D-glucuronate in the intracellular. R06894 (EC 1.1.1.-), encoded by ABBFA_003458. KEGG R06894.
- H2O + UDP-D-glucose(2-) + 2 NAD(+) ⇌ 3 H(+) + 2 NADH(2-) + UDP-alpha-D-glucuronate(3-) in the intracellular. UDP-glucose:NAD+ 6-oxidoreductase (EC 1.1.1.22), encoded by ABBFA_003448 or MetaCyc_GKC3_3457_MONOMER. KEGG R00286.
- H(+) + NADH(2-) + UDP-N-acetyl-3-O-(1-carboxylatovinyl)-alpha-D-glucosamine ⇌ UDP-N-acetyl-alpha-D-muramate + NAD(+) in the intracellular. UDP-N-acetylmuramate:NADP+ oxidoreductase (EC 1.1.1.158), encoded by ABBFA_001426. KEGG R03191.
- H(+) + UDP-N-acetyl-3-O-(1-carboxylatovinyl)-alpha-D-glucosamine + NADPH ⇌ NADP(+) + UDP-N-acetyl-alpha-D-muramate in the intracellular. UDP-N-acetylmuramate:NADP+ oxidoreductase (EC 1.1.1.158), encoded by ABBFA_001426 or MetaCyc_GKC3_1431_MONOMER. KEGG R03192.
- UDP-N-acetyl-alpha-D-glucosamine(2-) + phosphoenolpyruvate ⇌ UDP-N-acetyl-3-O-(1-carboxylatovinyl)-alpha-D-glucosamine + phosphate in the intracellular. Phosphoenolpyruvate:UDP-N-acetyl-D-glucosamine 1-carboxyvinyl-transferase (EC 2.5.1.7), encoded by ABBFA_002931 or MetaCyc_GKC3_2936_MONOMER. KEGG R00660.
- N,N'-diacetylchitobiose + H2O ⇌ 2 N-acetyl-D-glucosamine in the intracellular. chitobiose N-acetylglucosaminohydrolase (EC 3.2.1.52), encoded by ABBFA_003042 or MetaCyc_GKC3_3049_MONOMER. KEGG R00022, R06141.
- (R)-lactate + N-acetyl-D-glucosamine 6-phosphate ⇌ N-acetyl-beta-muramate 6-phosphate + H2O in the intracellular. N-acetylmuramate 6-phosphate hydro-lyase (N-acetyl-D-glucosamine 6-phosphate forming) (EC 4.2.1.126), no gene assigned. KEGG R08555.

Genes: ABBFA_003447, MetaCyc_GKC3_3456_MONOMER, ABBFA_002727, ABBFA_003449, MetaCyc_GKC3_3458_MONOMER, ABBFA_003448, MetaCyc_GKC3_3457_MONOMER, ABBFA_003446, MetaCyc_GKC3_2732_MONOMER, MetaCyc_GKC3_3455_MONOMER, ABBFA_001457, MetaCyc_GKC3_1462_MONOMER, MetaCyc_GKC3_1674_MONOMER, MetaCyc_GKC3_3409_MONOMER, ABBFA_000088, ABBFA_001946, MetaCyc_GKC3_90_MONOMER, ABBFA_000089, MetaCyc_GKC3_91_MONOMER, ABBFA_000956, ABBFA_000162, MetaCyc_GKC3_164_MONOMER, MetaCyc_GKC3_962_MONOMER, ABBFA_003457, ABBFA_002931, MetaCyc_GKC3_2936_MONOMER, ABBFA_001426, MetaCyc_GKC3_1431_MONOMER, ABBFA_003042, MetaCyc_GKC3_3049_MONOMER, ABBFA_003458, MetaCyc_GKC3_1535_MONOMER

Subsystem: Amino sugar and nucleotide sugar metabolism